Path2Models BMID000000140748: Pyrimidine metabolism
Organism: Burkholderia pseudomallei MSHR346
59 reactions and 61 genes.
The model assigns no subsystems; reactions are grouped by the KEGG pathway of their KEGG reaction, so a group may be only a fragment of its pathway. Arrows are two-way because the pipeline did not curate directions.

1. ATP:UMP phosphotransferase (MNXR56029_i), EC 2.7.4.14, 2.7.4.22, 2.7.4.25, 2.7.4.4
   UDP + ADP ⇌ ATP + UMP(2-)  (intracellular)
   Genes: GBP346_A2560 or GBP346_A3063 or MetaCyc_GHVQ_2552_MONOMER or MetaCyc_GHVQ_3056_MONOMER
   KEGG R00158

2. UMP:diphosphate phospho-alpha-D-ribosyltransferase (MNXR56037_i), EC 2.4.2.9
   uracil + 5-phosphoribosyl diphosphate ⇌ diphosphate(3-) + UMP(2-)  (intracellular)
   Genes: GBP346_A1259 or GBP346_A3290 or MetaCyc_GHVQ_1257_MONOMER or MetaCyc_GHVQ_3282_MONOMER
   KEGG R00966

3. Orotidine-5'-phosphate:diphosphate phospho-alpha-D-ribosyl-transferase (MNXR55810_i), EC 2.4.2.10
   orotate + 5-phosphoribosyl diphosphate ⇌ diphosphate(3-) + orotidine 5'-phosphate(3-)  (intracellular)
   Genes: GBP346_A3977 or MetaCyc_GHVQ_3969_MONOMER
   KEGG R01870

4. orotidine-5'-phosphate carboxy-lyase (UMP-forming) (MNXR3967_i), EC 4.1.1.23
   H(+) + orotidine 5'-phosphate(3-) ⇌ CO(2) + UMP(2-)  (intracellular)
   Genes: GBP346_A3625 or MetaCyc_GHVQ_3617_MONOMER
   KEGG R00965

5. Uridine 5'-monophosphate phosphohydrolase (MNXR3875_i), EC 3.1.3.1, 3.1.3.2, 3.1.3.25, 3.1.3.31, 3.1.3.5, 3.1.4.16
   H2O + UMP(2-) ⇌ uridine + phosphate  (intracellular)
   Genes: GBP346_A2309
   KEGG R00963

6. GTP:uridine 5'-phosphotransferase (MNXR56043_i), EC 2.7.1.48
   H(+) + uridine + GTP ⇌ H(+) + GDP(2-) + UMP(2-)  (intracellular)
   KEGG R00968

7. GTP:cytidine 5'-phosphotransferase (MNXR55181_i), EC 2.7.1.-, 2.7.1.48
   H(+) + cytidine + GTP ⇌ H(+) + GDP(2-) + CMP  (intracellular)
   KEGG R00517

8. Uridine triphosphate pyrophosphohydrolase (MNXR3903_i), EC 3.1.3.31, 3.1.4.1, 3.6.1.19, 3.6.1.23, 3.6.1.8, 3.6.1.9
   H(+) + diphosphate(3-) + UMP(2-) ⇌ UTP (3-) + H2O  (intracellular)
   Genes: GBP346_A3156
   KEGG R00662

9. UTP:RNA uridylyltransferase (MNXR59158_i), EC 2.7.7.48, 2.7.7.52, 2.7.7.6
   diphosphate(3-) + A 3'-phosphopolynucleotide ⇌ UTP (3-) + A 3'-phosphopolynucleotide  (intracellular)
   Genes: GBP346_A3152 or GBP346_A3905 or GBP346_A3941 or GBP346_A3942
   KEGG R00443

10. polyribonucleotide:phosphate uridylyltransferase (MNXR59153_i), EC 2.7.7.8
   UDP + A 3'-phosphopolynucleotide ⇌ A 3'-phosphopolynucleotide + phosphate  (intracellular)
   Genes: GBP346_A1309
   KEGG R00438

11. CTP:RNA cytidylyltransferase (DNA-directed) (MNXR59157_i), EC 2.7.7.48, 2.7.7.6
   A 3'-phosphopolynucleotide + CTP(3-) ⇌ diphosphate(3-) + A 3'-phosphopolynucleotide  (intracellular)
   Genes: GBP346_A3152 or GBP346_A3905 or GBP346_A3941 or GBP346_A3942
   KEGG R00442

12. polyribonucleotide:phosphate cytidylyltransferase (MNXR59155_i), EC 2.7.7.8
   CDP + A 3'-phosphopolynucleotide ⇌ A 3'-phosphopolynucleotide + phosphate  (intracellular)
   Genes: GBP346_A1309
   KEGG R00440

13. Deoxycytidine triphosphate:DNA deoxynucleotidyltransferase (DNA-directed) (MNXR14584_i), EC 2.7.7.7
   diphosphate(3-) + DNA ⇌ dCTP(3-) + DNA  (intracellular)
   Genes: GBP346_A1010 or GBP346_A1225 or GBP346_A1499 or GBP346_A2314 or GBP346_A2389 or GBP346_A3144 or GBP346_A3593 or GBP346_A4277
   KEGG R00377

14. 2'-Deoxyuridine 5'-triphosphate:oxydized-thioredoxin 2'-oxidoreductase (MNXR4649_i), EC 1.17.4.2
   thioredoxin + CTP(3-) ⇌ thioredoxin disulfide + H2O + dCTP(3-)  (intracellular)
   Genes: GBP346_A2864
   KEGG R02022

15. ATP:dCDP phosphotransferase (MNXR55764_i), EC 2.7.4.6
   H(+) + ATP + dCDP ⇌ dCTP(3-) + ADP  (intracellular)
   Genes: GBP346_A2301 or MetaCyc_GHVQ_2294_MONOMER
   KEGG R02326

16. dCTP aminohydrolase (MNXR1475_i), EC 3.5.4.13, 3.5.4.14
   H(+) + H2O + dCTP(3-) ⇌ NH4(+) + dUTP(3-)  (intracellular)
   Genes: GBP346_A1055 or MetaCyc_GHVQ_1053_MONOMER
   KEGG R02325

17. 2'-Deoxyuridine 5'-triphosphate:oxydized-thioredoxin 2'-oxidoreductase (MNXR4651_i), EC 1.17.4.2
   thioredoxin disulfide + H2O + dUTP(3-) ⇌ UTP (3-) + thioredoxin  (intracellular)
   Genes: GBP346_A2864
   KEGG R02023

18. 2'-Deoxyuridine 5'-diphosphate:oxidized-thioredoxin 2'-oxidoreductase (MNXR55892_i), EC 1.17.4.1
   thioredoxin + UDP ⇌ thioredoxin disulfide + H2O + dUDP  (intracellular)
   Genes: GBP346_A3657 or GBP346_A3658 or MetaCyc_GHVQ_3649_MONOMER or MetaCyc_GHVQ_3650_MONOMER
   KEGG R02018

19. ATP:dUDP phosphotransferase (MNXR55763_i), EC 2.7.4.6
   H(+) + ATP + dUDP ⇌ dUTP(3-) + ADP  (intracellular)
   Genes: GBP346_A2301
   KEGG R02331

20. dUTP nucleotidohydrolase (MNXR1816_i), EC 3.6.1.19, 3.6.1.23
   H2O + dUTP(3-) ⇌ H(+) + diphosphate(3-) + dUMP  (intracellular)
   Genes: GBP346_A0893 or GBP346_A3156 or MetaCyc_GHVQ_892_MONOMER
   KEGG R02100

21. ATP:dUMP phosphotransferase (MNXR56041_i), EC 2.7.4.14, 2.7.4.22, 2.7.4.25, 2.7.4.4, 2.7.4.9, 2.7.4.-
   dUDP + ADP ⇌ dUMP + ATP  (intracellular)
   Genes: GBP346_A2390
   KEGG R02098

22. 5,10-Methylenetetrahydrofolate:dUMP C-methyltransferase (MNXR5095_i), EC 2.1.1.45
   (6R)-5,10-methylenetetrahydrofolate + dUMP ⇌ dTMP + dihydrofolate(2-)  (intracellular)
   Genes: GBP346_A3013 or MetaCyc_GHVQ_3006_MONOMER
   KEGG R02101

23. ATP:dTMP phosphotransferase (MNXR55303_i), EC 2.7.4.12, 2.7.4.9
   dTDP + ADP ⇌ dTMP + ATP  (intracellular)
   Genes: GBP346_A2390 or MetaCyc_GHVQ_2383_MONOMER
   KEGG R02094

24. Thymidylate 5'-phosphohydrolase (MNXR3878_i), EC 3.1.3.35, 3.1.3.5
   H2O + dTMP ⇌ thymidine + phosphate  (intracellular)
   Genes: GBP346_A2309
   KEGG R01569

25. ATP:thymidine 5'-phosphotransferase (MNXR5091_i), EC 2.7.1.21
   H(+) + dTMP + ADP ⇌ ATP + thymidine  (intracellular)
   KEGG R01567

26. thymidine:phosphate deoxy-alpha-D-ribosyltransferase (MNXR5093_i), EC 2.4.2.2, 2.4.2.4
   thymidine + phosphate ⇌ thymine + 2-deoxy-alpha-D-ribose 1-phosphate(2-)  (intracellular)
   KEGG R01570

27. deoxythymidine triphosphate:DNA deoxynucleotidyltransferase (DNA-directed) (MNXR14585_i), EC 2.7.7.7
   diphosphate(3-) + DNA ⇌ dTTP(3-) + DNA  (intracellular)
   Genes: GBP346_A1010 or GBP346_A1225 or GBP346_A1499 or GBP346_A2314 or GBP346_A2389 or GBP346_A3144 or GBP346_A3593 or GBP346_A4277
   KEGG R00378

28. ATP:dTDP phosphotransferase (MNXR55761_i), EC 2.7.4.6
   H(+) + dTDP + ATP ⇌ dTTP(3-) + ADP  (intracellular)
   Genes: GBP346_A2301 or MetaCyc_GHVQ_2294_MONOMER
   KEGG R02093

29. NADPH:oxidized-thioredoxin oxidoreductase (MNXR5117_i), EC 1.6.4.5, 1.8.1.9
   H(+) + thioredoxin disulfide + NADPH ⇌ thioredoxin + NADP(+)  (intracellular)
   Genes: GBP346_A3182 or MetaCyc_GHVQ_3173_MONOMER
   KEGG R02016

30. 3-hydroxypropionate:NADP+ oxidoreductase (MNXR8993_i), EC 1.1.1.-, 1.1.1.298
   H(+) + 3-oxopropanoate + NADPH ⇌ NADP(+) + 3-hydroxypropanoate  (intracellular)
   Genes: GBP346_A3376 or MetaCyc_GHVQ_3368_MONOMER
   KEGG R09289

31. 2'-Deoxycytidine diphosphate:oxidized-thioredoxin 2'-oxidoreductase (MNXR55890_i), EC 1.17.4.1
   thioredoxin + CDP ⇌ thioredoxin disulfide + H2O + dCDP  (intracellular)
   Genes: GBP346_A3657 or GBP346_A3658
   KEGG R02024

32. ATP:dCMP phosphotransferase (MNXR55188_i), EC 2.7.4.14, 2.7.4.25, 2.7.4.-
   dCDP + ADP ⇌ dCMP(2-) + ATP  (intracellular)
   Genes: GBP346_A3063 or MetaCyc_GHVQ_3056_MONOMER
   KEGG R01665

33. 2'-Deoxycytidine 5'-monophosphate phosphohydrolase (MNXR3876_i), EC 3.1.3.-, 3.1.3.5
   H2O + dCMP(2-) ⇌ 2'-deoxycytidine + phosphate  (intracellular)
   Genes: GBP346_A2309
   KEGG R01664

34. dCDP nucleotidohydrolase (MNXR55753_i), EC 3.6.1.12, 3.6.1.15, 3.6.1.19, 3.6.1.6, 3.6.1.9
   H2O + dCDP ⇌ H(+) + dCMP(2-) + phosphate  (intracellular)
   Genes: GBP346_A3063
   KEGG R01667

35. ATP:UDP phosphotransferase (MNXR55759_i), EC 2.7.4.6
   H(+) + UDP + ATP ⇌ UTP (3-) + ADP  (intracellular)
   Genes: GBP346_A2301 or MetaCyc_GHVQ_2294_MONOMER
   KEGG R00156

36. CTP aminohydrolase (MNXR1476_i), EC 3.5.4.13
   H(+) + H2O + CTP(3-) ⇌ UTP (3-) + NH4(+)  (intracellular)
   Genes: GBP346_A1055
   KEGG R00568

37. UTP:ammonia ligase (ADP-forming) (MNXR1317_i), EC 6.3.4.2
   2 H(+) + CTP(3-) + ADP + phosphate ⇌ UTP (3-) + NH4(+) + ATP  (intracellular)
   Genes: GBP346_A2758
   KEGG R00571

38. R09983 (MNXR19160_i), EC 3.5.1.-
   H(+) + H2O + (Z)-3-aminoacrylate ⇌ NH4(+) + 3-oxopropanoate  (intracellular)
   KEGG R09983

39. Cytosine aminohydrolase (MNXR1306_i), EC 3.5.4.1
   H(+) + H2O + cytosine ⇌ NH4(+) + uracil  (intracellular)
   KEGG R00974

40. Cytidine aminohydrolase (MNXR1374_i), EC 3.5.4.5
   H(+) + H2O + cytidine ⇌ NH4(+) + uridine  (intracellular)
   KEGG R01878

41. Uridine:phosphate alpha-D-ribosyltransferase (MNXR4548_i), EC 2.4.2.2, 2.4.2.3
   uridine + phosphate ⇌ uracil + alpha-D-ribose 1-phosphate(2-)  (intracellular)
   KEGG R01876

42. uracil,FMNH2:oxygen oxidoreductase (uracil hydroxylating, ring-opening) (MNXR61268_i), EC 1.14.99.46
   H(+) + (Z)-3-ureidoacrylate peracid + flavin mononucleotide ⇌ uracil + FMNH2 + dioxygen  (intracellular)
   KEGG R09936

43. ATP:uridine 5'-phosphotransferase (MNXR5306_i), EC 2.7.1.48
   H(+) + ADP + UMP(2-) ⇌ uridine + ATP  (intracellular)
   KEGG R00964

44. UTP:L-glutamine amido-ligase (ADP-forming) (MNXR32700_i), EC 6.3.4.2
   2 H(+) + CTP(3-) + ADP + L-glutamate + phosphate ⇌ UTP (3-) + H2O + ATP + L-glutamine zwitterion  (intracellular)
   Genes: GBP346_A2758 or MetaCyc_GHVQ_2750_MONOMER
   KEGG R00573

45. hydrogen-carbonate:L-glutamine amido-ligase (ADP-forming, carbamate-phosphorylating) (MNXR33037_i), EC 6.3.5.5
   H2O + 2 ATP + L-glutamine zwitterion + bicarbonate ⇌ 2 H(+) + carbamoyl phosphate(2-) + 2 ADP + L-glutamate + phosphate  (intracellular)
   Genes: GBP346_A1509 or GBP346_A1511 or MetaCyc_GHVQ_1505_MONOMER or MetaCyc_GHVQ_1507_MONOMER
   KEGG R00575

46. carbamoyl-phosphate:L-aspartate carbamoyltransferase (MNXR856_i), EC 2.1.3.2
   H(+) + N-carbamoyl-L-aspartate(2-) + phosphate ⇌ carbamoyl phosphate(2-) + L-aspartate(1-)  (intracellular)
   Genes: GBP346_A3289 or MetaCyc_GHVQ_3281_MONOMER
   KEGG R01397

47. (S)-dihydroorotate:fumarate oxidoreductase (MNXR9364_i), EC 1.3.98.1
   orotate + succinate(2-) ⇌ (S)-dihydroorotate + fumarate(2-)  (intracellular)
   Genes: GBP346_A1848 or MetaCyc_GHVQ_1844_MONOMER
   KEGG R01867

48. (S)-dihydroorotate amidohydrolase (MNXR1576_i), EC 3.5.2.3
   H2O + (S)-dihydroorotate ⇌ H(+) + N-carbamoyl-L-aspartate(2-)  (intracellular)
   Genes: GBP346_A3288 or GBP346_A3560 or MetaCyc_GHVQ_3280_MONOMER or MetaCyc_GHVQ_3552_MONOMER
   KEGG R01993

49. (S)-dihydroorotate:quinone oxidoreductase (MNXR59294_i), EC 1.3.5.2
   orotate + a quinol ⇌ a quinone + (S)-dihydroorotate  (intracellular)
   Genes: GBP346_A1848
   KEGG R01868

50. (S)-dihydroorotate:NAD+ oxidoreductase (MNXR5700_i), EC 1.3.1.14, 1.3.3.2, 1.3.99.11
   H(+) + NADH(2-) + orotate ⇌ (S)-dihydroorotate + NAD(+)  (intracellular)
   Genes: GBP346_A1848 or MetaCyc_GHVQ_1844_MONOMER
   KEGG R01869

51. R09981 (MNXR19158_i)
   H2O + (Z)-3-ureidoacrylate + NAD(+) ⇌ NADH(2-) + (Z)-3-ureidoacrylate peracid  (intracellular)
   KEGG R09981

52. (Z)-3-ureidoacrylate-peracid amidohydrolase (MNXR19130_i), EC 3.5.1.-, 3.5.1.110
   H2O + (Z)-3-ureidoacrylate peracid ⇌ H(+) + (Z)-3-aminoperacrylic acid + carbamate  (intracellular)
   KEGG R09947

53. Cytidine-5'-monophosphate phosphohydrolase (MNXR3877_i), EC 3.1.3.1, 3.1.3.2, 3.1.3.5
   H2O + CMP ⇌ cytidine + phosphate  (intracellular)
   Genes: GBP346_A2309
   KEGG R00511

54. ATP:cytidine 5'-phosphotransferase (MNXR1376_i), EC 2.7.1.-, 2.7.1.48, 2.7.1.76
   H(+) + CMP + ADP ⇌ ATP + cytidine  (intracellular)
   KEGG R00513

55. 2',3'-Cyclic UMP 3'-nucleotidohydrolase (MNXR34_i), EC 3.1.4.16
   H2O + 2',3'-cyclic UMP ⇌ H(+) + 3'-UMP  (intracellular)
   Genes: GBP346_A0358
   KEGG R03538

56. 2',3'-Cyclic CMP 3'-nucleotidohydrolase (MNXR35_i), EC 3.1.4.16
   H2O + 2',3'-cyclic CMP ⇌ H(+) + 3'-CMP  (intracellular)
   Genes: GBP346_A0358
   KEGG R03929

57. ATP:CDP phosphotransferase (MNXR55760_i), EC 2.7.4.3, 2.7.4.6
   H(+) + CDP + ATP ⇌ CTP(3-) + ADP  (intracellular)
   Genes: GBP346_A2301 or MetaCyc_GHVQ_2294_MONOMER
   KEGG R00570

58. CTP phosphohydrolase (MNXR55788_i), EC 3.1.3.2, 3.1.3.8, 3.1.4.16, 3.1.4.37, 3.6.1.15, 3.6.1.28, 3.6.1.3, 3.6.1.5, 3.6.1.6, 3.6.1.9, 3.6.3.44, 3.6.4.1, 3.6.4.12, 3.6.4.13, 3.6.4.2, 3.6.4.8, 3.6.4.9
   H2O + CTP(3-) ⇌ H(+) + CDP + phosphate  (intracellular)
   KEGG R00569

59. ATP:CMP phosphotransferase (MNXR55182_i), EC 2.7.4.14, 2.7.4.25, 2.7.4.3
   CDP + ADP ⇌ ATP + CMP  (intracellular)
   Genes: GBP346_A3063 or MetaCyc_GHVQ_3056_MONOMER
   KEGG R00512

Genes: GBP346_A3657, GBP346_A3658, MetaCyc_GHVQ_3649_MONOMER, MetaCyc_GHVQ_3650_MONOMER, GBP346_A2560, GBP346_A3063, MetaCyc_GHVQ_2552_MONOMER, MetaCyc_GHVQ_3056_MONOMER, GBP346_A1509, GBP346_A1511, MetaCyc_GHVQ_1505_MONOMER, MetaCyc_GHVQ_1507_MONOMER, GBP346_A3289, MetaCyc_GHVQ_3281_MONOMER, GBP346_A3288, GBP346_A3560, MetaCyc_GHVQ_3280_MONOMER, MetaCyc_GHVQ_3552_MONOMER, GBP346_A1848, MetaCyc_GHVQ_1844_MONOMER, GBP346_A3977, MetaCyc_GHVQ_3969_MONOMER, GBP346_A1309, GBP346_A3152, GBP346_A3905, GBP346_A3941, GBP346_A3942, GBP346_A2301, MetaCyc_GHVQ_2294_MONOMER, GBP346_A1055, GBP346_A2758, MetaCyc_GHVQ_2750_MONOMER, GBP346_A1259, GBP346_A3290, MetaCyc_GHVQ_1257_MONOMER, MetaCyc_GHVQ_3282_MONOMER, GBP346_A2309, GBP346_A3182, MetaCyc_GHVQ_3173_MONOMER, GBP346_A2864, MetaCyc_GHVQ_1053_MONOMER, GBP346_A1010, GBP346_A1225, GBP346_A1499, GBP346_A2314, GBP346_A2389, GBP346_A3144, GBP346_A3593, GBP346_A4277, GBP346_A0893, GBP346_A3156, MetaCyc_GHVQ_892_MONOMER, GBP346_A2390, GBP346_A3013, MetaCyc_GHVQ_3006_MONOMER, MetaCyc_GHVQ_2383_MONOMER, GBP346_A3625, MetaCyc_GHVQ_3617_MONOMER, GBP346_A0358, GBP346_A3376, MetaCyc_GHVQ_3368_MONOMER